1-Acyl-sn-glycero-3-phosphoglycerol (N-C16:0) metabolism (SMP0681197)

Organism: Neisseria flavescens
Category: Metabolite Pathway / Metabolic
Propagated by homology from SMP0653502

Description:
The metabolism of 1-Acyl-sn-glycero-3-phosphoethanolamine compounds represents a tightly coordinated sequence of biosynthetic and degradative processes that connect lipid metabolism with central carbon pathways such as glycolysis. The pathway typically begins with the formation of glycerol 3-phosphate, generated through the NADPH-dependent reduction of dihydroxyacetone phosphate (DHAP) by glycerol-3-phosphate dehydrogenase, linking the lipid pathway to glycolytic intermediates. This glycerol 3-phosphate then serves as a foundational scaffold for phospholipid biosynthesis. In the first acylation step, glycerol-3-phosphate acyltransferase transfers an acyl group from a corresponding acyl-CoA (such as lauroyl-, myristoyl-, or palmitoyl-CoA) to the sn-1 position, producing a lysophosphatidic acid (LysoPA) species. A second acyl chain, typically unsaturated, is added at the sn-2 position by 1-acylglycerol-3-phosphate O-acyltransferase, forming a fully acylated phosphatidic acid (PA). This PA is then activated by CDP-diglyceride synthetase using cytidine triphosphate (CTP) to yield CDP-diacylglycerol (CDP-DG), a key intermediate in the biosynthesis of phospholipids. Through the action of phosphatidylserine synthase, L-serine is incorporated to form phosphatidylserine (PS), which is subsequently decarboxylated by phosphatidylserine decarboxylase to produce phosphatidylethanolamine (PE). This PE can then undergo N-acylation of its ethanolamine headgroup, catalyzed by phospholipase A1, which transfers an additional acyl group (often saturated) from an acyl-CoA to form 1-Acyl-sn-glycero-3-phosphoethanolamine (N-acyl-PE). At this point, the N-acyl-PE molecule may function as a membrane-associated signaling or structural lipid. However, it can also be routed back into central metabolism. Glycerophosphoryl diester phosphodiesterase hydrolyzes the compound to yield 1-acyl-sn-glycerol 3-phosphate, ethanolamine, and a proton. The liberated ethanolamine is further catabolized by ethanolamine ammonia-lyase, which converts it into acetaldehyde and ammonia. Acetaldehyde is then oxidized by acetaldehyde dehydrogenase in the presence of NAD⁺ and Coenzyme A to form acetyl-CoA, a core metabolic intermediate that feeds directly into the TCA cycle or glycolysis via the acetyl-CoA.